Terpenoid backbone biosynthesis in Shigella dysenteriae serotype 1 (strain Sd197)
Subsystem of Path2Models BMID000000141473, a genome-scale metabolic model of Shigella dysenteriae serotype 1 (strain Sd197). It holds 15 reactions and 25 genes.
The model assigns no subsystems; reactions are grouped by the KEGG pathway of their KEGG reaction, so a group may be only a fragment of its pathway. Arrows are two-way because the pipeline did not curate directions.

1. 1-Deoxy-D-xylulose-5-phosphate pyruvate-lyase (carboxylating) (MNXR1819_i), EC 2.2.1.7
   H(+) + pyruvate + D-glyceraldehyde 3-phosphate <=> CO(2) + 1-deoxy-D-xylulose 5-phosphate(2-)  (intracellular)
   Genes: SDY_0310 or MetaCyc_GJEW_309_MONOMER

2. 1-Deoxy-D-xylulose-5-phosphate isomeroreductase (MNXR1818_i), EC 1.1.1.267
   H(+) + NADPH + 1-deoxy-D-xylulose 5-phosphate(2-) <=> 2-C-methyl-D-erythritol 4-phosphate(2-) + NADP(+)  (intracellular)
   Genes: SDY_0189 or MetaCyc_GJEW_188_MONOMER

3. CTP: 2-C-Methyl-D-erythritol 4-phosphate cytidylyltransferase (MNXR3483_i), EC 2.7.7.60
   H(+) + diphosphate(3-) + 4-CDP-2-C-methyl-D-erythritol(2-) <=> H(+) + 2-C-methyl-D-erythritol 4-phosphate(2-) + CTP(3-)  (intracellular)
   Genes: SDY_2946 or MetaCyc_GJEW_2942_MONOMER

4. dimethyallyl diphosphate:NADP+ oxidoreductase (MNXR57608_i), EC 1.17.1.2
   Dimethylallyl diphosphate + H2O + NADP(+) <=> H(+) + NADPH + 1-hydroxy-2-methyl-2-(E)-butenyl 4-diphosphate  (intracellular)
   Genes: SDY_0051 or MetaCyc_GJEW_51_MONOMER

5. (E)-4-hydroxy-3-methylbut-2-en-1-yl-diphosphate:oxidized ferredoxin oxidoreductase (hydrating) (MNXR57061_i), EC 1.17.7.1
   H(+) + 2-C-methyl-D-erythritol 2,4-cyclic diphosphate(2-) + 2 reduced ferredoxin <=> 2 oxidized ferredoxin + H2O + 1-hydroxy-2-methyl-2-(E)-butenyl 4-diphosphate  (intracellular)
   Genes: SDY_2711 or MetaCyc_GJEW_2707_MONOMER

6. R08210 (MNXR55241_i), EC 1.17.1.2
   Dimethylallyl diphosphate + H2O + NAD(+) <=> H(+) + NADH(2-) + 1-hydroxy-2-methyl-2-(E)-butenyl 4-diphosphate  (intracellular)
   Genes: SDY_0051

7. isopentenyl-diphosphate:NAD(P)+ oxidoreductase (MNXR57060_i), EC 1.17.1.2
   H2O + NADP(+) + Isopentenyl diphosphate <=> H(+) + NADPH + 1-hydroxy-2-methyl-2-(E)-butenyl 4-diphosphate  (intracellular)
   Genes: SDY_0051 or MetaCyc_GJEW_51_MONOMER

8. isopentenyl-diphosphate:NAD+ oxidoreductase (MNXR55660_i), EC 1.17.1.2
   H2O + NAD(+) + Isopentenyl diphosphate <=> H(+) + NADH(2-) + 1-hydroxy-2-methyl-2-(E)-butenyl 4-diphosphate  (intracellular)
   Genes: SDY_0051

9. ATP:4-(Cytidine 5'-diphospho)-2-C-methyl-D-erythritol 2-phosphotransferase (MNXR1102_i), EC 2.7.1.148
   H(+) + 4-CDP-2-C-methyl-D-erythritol 2-phosphate + ADP <=> 4-CDP-2-C-methyl-D-erythritol(2-) + ATP  (intracellular)
   Genes: SDY_1257 or MetaCyc_GJEW_1253_MONOMER

10. 2-Phospho-4-(cytidine 5'-diphospho)-2-C-methyl-D-erythritol CMP-lyase (cyclizing) (MNXR3474_i), EC 4.6.1.12
   4-CDP-2-C-methyl-D-erythritol 2-phosphate <=> 2-C-methyl-D-erythritol 2,4-cyclic diphosphate(2-) + CMP  (intracellular)
   Genes: SDY_2945 or MetaCyc_GJEW_2941_MONOMER

11. Isopentenyl-diphosphate delta3-delta2-isomerase (MNXR55657_i), EC 5.3.3.2
   Dimethylallyl diphosphate <=> Isopentenyl diphosphate  (intracellular)
   Genes: SDY_3193 or MetaCyc_GJEW_3189_MONOMER

12. GPPSYN-RXN (MNXR55238_i), EC 2.5.1.1, 2.5.1.10, 2.5.1.29
   Dimethylallyl diphosphate + Isopentenyl diphosphate <=> Geranyl diphosphate + diphosphate(3-)  (intracellular)
   Genes: SDY_0309 or MetaCyc_GJEW_308_MONOMER

13. Geranyl-diphosphate:isopentenyl-diphosphate geranyltrans-transferase (MNXR55607_i), EC 2.5.1.1, 2.5.1.10, 2.5.1.29
   Geranyl diphosphate + Isopentenyl diphosphate <=> diphosphate(3-) + Farnesyl diphosphate  (intracellular)
   Genes: SDY_0309 or MetaCyc_GJEW_308_MONOMER

14. (2E,6E)-farnesyl-diphosphate:isopentenyl-diphosphate cistransferase (adding 8 isopentenyl units) (MNXR55990_i), EC 2.5.1.31
   Farnesyl diphosphate + 8 Isopentenyl diphosphate <=> 8 diphosphate(3-) + Undecaprenyl diphosphate  (intracellular)
   Genes: SDY_0190 or MetaCyc_GJEW_2300_MONOMER or MetaCyc_GJEW_3198_MONOMER or MetaCyc_GJEW_4399_MONOMER or MetaCyc_GJEW_189_MONOMER

15. (2E,6E)-farnesyl-diphosphate:isopentenyl-diphosphate farnesyltranstransferase (adding 5 isopentenyl units) (MNXR55805_i), EC 2.5.1.90
   Farnesyl diphosphate + 5 Isopentenyl diphosphate <=> 5 diphosphate(3-) + all-trans-Octaprenyl diphosphate  (intracellular)
   Genes: SDY_3368 or MetaCyc_GJEW_3364_MONOMER